Lactobacillus rhamnosus strain Lrh26 (Tjmoutinho/Lactobacillus): Ascorbate and aldarate metabolism
Organism: Lacticaseibacillus rhamnosus
3 reactions and 4 genes.
The model file names no subsystems; reactions are grouped by the subsystem or pathway that their identifiers have in BiGG, VMH, KEGG or MetaCyc, so a group may be only a fragment of its pathway.

- D-Mucic acid -> H2O + 5-Dehydro-4-deoxy-D-glucarate in the cytosol. galactarate hydro-lyase (5-dehydro-4-deoxy-D-glucarate-forming) (EC 4.2.1.42), encoded by 47715_._142_._peg_._889.
- H2O + L-Ascorbate 6-phosphate -> 3-keto-L-gulonate-6-phosphate in the cytosol. L-ascorbate 6-phosphate lactonase (EC 3.1.1.-), encoded by 47715_._142_._peg_._1762 or 47715_._142_._peg_._397.
- Phosphate + H+ + GDP-L-galactose <-> GDP + L-Galactose 1-phosphate in the cytosol. rxn07493 (EC 2.7.7.-, 2.7.7.69), encoded by 47715_._142_._peg_._622.